BF_LR (itsamit/BovineGut): Fatty Acid Degradation
Organism: an organism or community that the file does not name
6 reactions and 7 genes.
The model file names no subsystems; reactions are grouped by the subsystem or pathway that their identifiers have in BiGG, VMH, KEGG or MetaCyc, so a group may be only a fragment of its pathway.

- 2 Acetyl-CoA <-> Acetoacetyl-CoA + CoA in the c0bf. Acetyl-CoA:acetyl-CoA C-acetyltransferase (EC 2.3.1.9), encoded by fig|6666666.1032887.peg.3546 or fig|6666666.1032887.peg.4103 or fig|6666666.1032887.peg.3546 or fig|6666666.1032887.peg.4103.
- 1-Alcohol + NAD <-> RCHO + NADH + H+ in the c0bf. primary_alcohol:NAD+ oxidoreductase (EC 1.1.1.1, 1.1.1.71), encoded by fig|6666666.1032887.peg.578 or fig|6666666.1032887.peg.3597.
- (S)-3-Hydroxybutyryl-CoA <-> H2O + Crotonyl-CoA in the c0bf. (S)-3-Hydroxybutanoyl-CoA hydro-lyase (EC 4.2.1.-, 4.2.1.17, 4.2.1.55), no gene assigned.
- FAD + Butyryl-CoA -> Crotonyl-CoA + FADH2 in the c0bf. Butanoyl-CoA:oxygen 2-oxidoreductase (EC 1.3.3.6, 1.3.8.1, 1.3.99.-), no gene assigned. Closed in the default model.
- 1-Alcohol + NAD <-> RCHO + NADH + H+ in the c0lr. primary_alcohol:NAD+ oxidoreductase (EC 1.1.1.1, 1.1.1.71), encoded by fig|6666666.1104740.peg.721 or fig|6666666.1104740.peg.1872 or fig|6666666.1104740.peg.1532.
- 2 Acetyl-CoA -> CoA + Acetoacetyl-CoA in the c0lr. Acetyl-CoA:acetyl-CoA C-acetyltransferase (EC 2.3.1.9), encoded by unknown gene.

Genes: fig|6666666.1032887.peg.3546, fig|6666666.1032887.peg.4103, fig|6666666.1032887.peg.578, fig|6666666.1032887.peg.3597, fig|6666666.1104740.peg.721, fig|6666666.1104740.peg.1872, fig|6666666.1104740.peg.1532